One subsystem of HOT1A3_5OrMore_nogap_model_SEED_model (wosnat/HOT1A3-model), a genome-scale metabolic model of an organism or community that the file does not name: 6 reactions and 4 genes.
The model file names no subsystems; reactions are grouped by the subsystem or pathway that their identifiers have in BiGG, VMH, KEGG or MetaCyc, so a group may be only a fragment of its pathway.

1. UDP-N-acetylmuramoyl-L-alanyl-D-glutamyl-L-lysine:alanyl-D-alanine, EC 6.3.2.10
   ATP + Ala-Ala + UDP-N-acetylmuramoyl-L-alanyl-gamma-D-glutamyl-L-lysine => ADP + Phosphate + H+ + UDPMurAc(oyl-L-Ala-D-gamma-Glu-L-Lys-D-Ala-D-Ala)  (cytosol_0)
   Genes: ACZ81_RS14785

2. UDPMurAcoyl L Ala D gamma Glu L Lys D Ala D Ala undecaprenyl phosphate phospho N acetylmuramoyl pentapeptide transferase, EC 2.7.8.13
   Undecaprenylphosphate + UDPMurAc(oyl-L-Ala-D-gamma-Glu-L-Lys-D-Ala-D-Ala) <=> UMP + MurAc(oyl-L-Ala-D-gamma-Glu-L-Lys-D-Ala-D-Ala)-diphospho- undecaprenol  (cytosol_0)
   Genes: ACZ81_RS14780

3. UDP N acetylmuramoyl L alanyl gamma D glutamyl meso 2 6 diaminopimeloyl D alanyl D alanine undecaprenyl phosphate phospho N acetylmuramoyl pentapeptide transferase, EC 2.7.8.13
   Undecaprenylphosphate + UDP-N-acetylmuramoyl-L-alanyl-D-glutamyl-6-carboxy-L-lysyl-D-alanyl- D-alanine <=> UMP + Undecaprenyl-diphospho-N-acetylmuramoyl-L-alanyl-D-glutamyl-meso-2-6-diaminopimeloyl-D-alanyl-D-alanine  (cytosol_0)
   Genes: ACZ81_RS14780

4. UDP N acetyl D glucosamine undecaprenyl diphospho N acetylmuramoyl L alanyl gamma D glutamyl meso 2 6 diaminopimeloyl D alanyl D alanine 4 beta N acetylglucosaminlytransferase, EC 2.4.1.227
   UDP-N-acetylglucosamine + Undecaprenyl-diphospho-N-acetylmuramoyl-L-alanyl-D-glutamyl-meso-2-6-diaminopimeloyl-D-alanyl-D-alanine <=> UDP + Undecaprenyl-diphospho-N-acetylmuramoyl--N-acetylglucosamine-L-ala-D-glu-meso-2-6-diaminopimeloyl-D-ala-D-ala  (cytosol_0)
   Genes: ACZ81_RS14765

5. UDP N acetyl D glucosamine N acetyl alpha D muramyloyl L Ala gamma D Glu L Lys D Ala D Ala diphosphoundecaprenol 4 beta N acetylglucosaminlytransferase, EC 2.4.1.227
   UDP-N-acetylglucosamine + MurAc(oyl-L-Ala-D-gamma-Glu-L-Lys-D-Ala-D-Ala)-diphospho- undecaprenol <=> UDP + Undecaprenyl-diphospho-N-acetylmuramoyl-(N-acetylglucosamine)-L-alanyl-gamma-D-glutamyl-L-lysyl-D-alanyl-D-alanine  (cytosol_0)
   Genes: ACZ81_RS14765

6. Undecaprenyl-diphosphate phosphohydrolase, EC 3.6.1.27
   H2O + Bactoprenyl diphosphate => Phosphate + 2 H+ + Undecaprenylphosphate  (cytosol_0)
   Genes: ACZ81_RS03305

Subsystem: Peptidoglycan biosynthesis